A KEGG organism pathway
Organism: Chlamydia trachomatis G/11074 (Prokaryotes > Bacteria > Chlamydiota > Chlamydia)
Derived from the reference map by orthology, which does not show that the pathway is active here.

## Reactions
* Malonyl-CoA + Acyl-carrier protein => Malonyl-[acyl-carrier protein]. Malonyl-CoA + Acyl-carrier protein <=> CoA + Malonyl-[acyl-carrier protein] (R01626, EC 2.3.1.39). Catalysed by [acyl-carrier-protein] S-malonyltransferase: G11074_01225.
* Apo-[acyl-carrier protein] => Acyl-carrier protein. CoA + Apo-[acyl-carrier protein] <=> Adenosine 3',5'-bisphosphate + Acyl-carrier protein (R01625, EC 2.7.8.7). Catalysed by holo-[acyl-carrier protein] synthase: acpS (G11074_00515).

## Other genes on the map
* acpP (G11074_01215): acyl carrier protein [K02078]

The pathway described above: Mycolic acid biosynthesis - Chlamydia trachomatis G/11074
KEGG pathway ctn00074
Class: Metabolism > Lipid metabolism

Mycolic acids are alpha-alkyl, beta-hydroxy long-chain fatty acids, which are essential components of the cell walls of mycobacteria and related bacteria such as Nocardia and Rhodococcus. The structures of mycolic acids are composed of a meromycolic chain and an alpha-branch. Functional groups and carbon chain lengths vary depending on the genus, species and strain levels of bacteria. Corynebacteria also synthesize mycolic acids, called corynomycolic acids, which are shorter and less modified than mycobacterial mycolic acids. In mycobacteria, the biosynthetic pathway starts with de novo synthesis and elongation of fatty acids by FAS I and FAS II, respectively. FAS II products undergo further elongation, desaturation and modification to produce meromycolic acids, while carboxylation of very-long-chain acyl-CoA further elongated by FAS I yields carboxyacyl-CoA (alpha-branch). Mycolic beta-ketoester formed by condensation of the activated meromycolic chain and the carboxylated acyl chain, upon reduction, leads to the mature mycolate, TMM (trehalose monomycolate). Mycolyltransferase (Ag85) then catalyzes the transfer of a mycolate from TMM to the cell wall arabinogalactan and to other TMMs to form mAGP and TDM (trehalose dimycolate), respectively.
